AGORA2 Streptococcus pneumoniae G54: Vitamin B12 metabolism
Organism: Streptococcus pneumoniae G54
10 reactions and 1 gene.

- Adenosyl cobyrinate diamide + 4 ATP + 4 L-glutamine + 4 H2O => adenosyl-cobyric acid + 4 ADP + 4 L-glutamate + 4 H+ + 4 phosphate in the cytosol. adenosylcobyric acid synthase (glutamine-hydrolysing) (EC 6.3.5.10), encoded by 512566.5.1581.peg.
- ATP + Cobinamide + H+ <=> Adenosyl cobinamide + triphosphate(5-) in the cytosol. Cobinamide adenyltransferase (EC 2.5.1.17), no gene assigned.
- Adenosyl cobinamide + ATP => Adenosyl cobinamide phosphate + ADP + H+ in the cytosol. Adenosyl cobinamide kinase (EC 2.7.1.156), no gene assigned.
- Adenosyl cobinamide phosphate + GTP + H+ => Adenosine-GDP-cobinamide + Diphosphate in the cytosol. Adenosyl cobinamide phosphate guanyltransferase (EC 2.7.1.156), no gene assigned.
- Adenosine-GDP-cobinamide + N1-(alpha-D-ribosyl)-5,6-dimethylbenzimidazole => Adenosylcobalamin + GMP + H+ in the cytosol. Adenosylcobalamin 5-phosphate synthase (EC 3.1.3.73), no gene assigned.
- 3 Fumarate + Protoporphyrinogen IX => Protoporphyrin + 3 Succinate in the cytosol. protoporphyrinogen oxidase (anaerobic) (EC 1.3.3.4), no gene assigned.
- N1-(5-Phospho-alpha-D-ribosyl)-5,6-dimethylbenzimidazole + H2O => phosphate + N1-(alpha-D-ribosyl)-5,6-dimethylbenzimidazole in the cytosol. alpha-ribazole 5-phosphate phosphatase (EC 3.1.3.-), no gene assigned.
- 2 S-Adenosyl-L-methionine + Uroporphyrinogen III => 2 S-Adenosyl-L-homocysteine + dihydrosirohydrochlorin + H+ in the cytosol. uroporphyrinogen methyltransferase (EC 2.1.1.107), no gene assigned.
- dihydrosirohydrochlorin + NAD+ => H+ + NADH + sirohydrochlorin in the cytosol. sirohydrochlorin dehydrogenase (NAD) (EC 1.3.1.76, 2.1.1.107), no gene assigned.
- Fe2+ + sirohydrochlorin => 3 H+ + Siroheme in the cytosol. sirohydrochlorin ferrochelatase (EC 2.1.1.107, 1.3.1.76, 4.99.1.4), no gene assigned.